Lysine degradation in Fusobacterium periodonticum
Subsystem of 860.14 (emmamglass/ProbioticsAndWomensHealth), a genome-scale metabolic model of Fusobacterium periodonticum. It holds 8 reactions and 8 genes.
The model file names no subsystems; reactions are grouped by the subsystem or pathway that their identifiers have in BiGG, VMH, KEGG or MetaCyc, so a group may be only a fragment of its pathway.
The model names genes by KEGG entries, such as fpd:CTM68_06780. These are probably homologs, not this organism's own genes.

- Acetoacetate + Butyryl-CoA <-> Acetoacetyl-CoA + Butyrate in the cytosol. Butanoyl-CoA:acetoacetate CoA-transferase (EC 2.8.3.9), encoded by fpd:CTM68_06780 or fpd:CTM68_06775.
- D-Lysine <-> 2,5-Diaminohexanoate in the cytosol. D-2,6-Diaminohexanoic acid 5,6-aminomutase (EC 5.4.3.4), encoded by fpd:CTM68_06750 or fpd:CTM68_06755.
- H2O + NAD + 2,5-Diaminohexanoate <-> 2-Amino-5-oxohexanoate + NADH + NH3 + H+ in the cytosol. 2,5-Diaminohexanoate:NAD+ oxidoreductase (deaminating) (EC 1.4.1.12), encoded by fpd:CTM68_09160.
- H2O + NADP + 2,5-Diaminohexanoate <-> NADPH + NH3 + H+ + 2-Amino-5-oxohexanoate in the cytosol. 2,5-Diaminohexanoate:NADP+ oxidoreductase (deaminating) (EC 1.4.1.12), encoded by fpd:CTM68_09160.
- L-3-Aminobutyryl-CoA -> NH3 + Crotonyl-CoA in the cytosol. L-3-Aminobutyryl-CoA ammonia-lyase (EC 4.3.1.14), encoded by fpd:CTM68_06720.
- L-Lysine <-> L-beta-Lysine in the cytosol. L-Lysine 2,3-aminomutase (EC 5.4.3.2), encoded by fhw:RN87_00395.
- L-beta-Lysine <-> (3S,5S)-3,5-Diaminocaproate in the cytosol. (3S)-3,6-Diaminohexanoate 5,6-aminomutase (EC 5.4.3.3), encoded by fpd:CTM68_06750 or fpd:CTM68_06755.
- H2O + NAD + (3S,5S)-3,5-Diaminocaproate <-> (S)-5-Amino-3-oxohexanoate + NADH + NH3 + H+ in the cytosol. L-erythro-3,5-diaminohexanoate:NAD+ oxidoreductase (deaminating) (EC 1.4.1.11), encoded by fpd:CTM68_06730.